Lactobacillus plantarum strain NI326 (Tjmoutinho/Lactobacillus): Aminobenzoate degradation
Organism: Lactiplantibacillus plantarum
3 reactions and 2 genes.
The model file names no subsystems; reactions are grouped by the subsystem or pathway that their identifiers have in BiGG, VMH, KEGG or MetaCyc, so a group may be only a fragment of its pathway.

- H2O + Benzamide => NH3 + Benzoate in the cytosol. Acylamide aminohydrolase (EC 3.5.1.4), encoded by 1590_._593_._peg_._333.
- H2O + DNTP <=> H+ + PNP + DETP in the cytosol. rxn03721 (EC 3.1.8.1), encoded by 1590_._593_._peg_._565.
- H2O + Paraoxon <=> H+ + PNP + Diethylphosphoric acid in the cytosol. rxn03837 (EC 3.1.8.1), encoded by 1590_._593_._peg_._565.